ROS detoxification in Acinetobacter baumannii AB307 0294
Subsystem of AGORA2 Acinetobacter baumannii AB307 0294, a genome-scale metabolic model of Acinetobacter baumannii AB307 0294, version 2.01. It holds 3 reactions and 8 genes.

1. Superoxide Dismutase (SPODM), EC 1.15.1.1
   2 H+ + 2 superoxide → Hydrogen peroxide + O2  (cytosol)
   Genes: ABBFA_RS05440 or ABBFA_RS01850

2. hydrogen peroxide reductase (thioredoxin) (THIORDXi), EC 1.11.1.7
   Hydrogen peroxide + Reduced thioredoxin → 2 H2O + Oxidized thioredoxin  (cytosol)
   Genes: ABBFA_RS14665 or ABBFA_RS02720

3. Hydrogen-Peroxide:Hydrogen-Peroxide Oxidoreductase Ec:1.11.1.6 (r0010)
   2 Hydrogen peroxide → 2 H2O + O2  (cytosol)
   Genes: ABBFA_RS10720 or ABBFA_RS10390 or ABBFA_RS08535 or ABBFA_RS15510